Tyrosine metabolism in Klebsiella pneumoniae subsp pneumoniae KPNIH23
Subsystem of AGORA2 Klebsiella pneumoniae subsp pneumoniae KPNIH23, a genome-scale metabolic model of Klebsiella pneumoniae subsp pneumoniae KPNIH23, version 2.01. It holds 21 reactions and 57 genes.
Reactions are grouped by the subsystem they have in other AGORA2 strains.

1. 3, 4-Dihydroxyphenylethyleneglycol:NAD+ Oxidoreductase (34DHOXPEGOX), EC 1.1.1.1
   3,4-Dihydroxymandelaldehyde + H+ + NADH ⇌ 3,4-Dihydroxyphenylethyleneglycol + NAD+  (cytoplasm)
   Genes: KPNIH23_RS25315 or WP_002901258.1 or KPNIH23_RS03580 or WP_002886990.1 or KPNIH23_RS25135 or KPNIH23_RS04880 or WP_002904422.1 or WP_004151164.1 or WP_004173730.1 or WP_004173351.1 or KPNIH23_RS24660 or WP_004151585.1 or WP_002901714.1 or KPNIH23_RS19005 or KPNIH23_RS15675 or WP_004151427.1

2. 3-Hydroxyphenylacetate,NADH:oxygen oxidoreductase (3-hydroxylating) (3HPHACOX), EC 1.14.13.3
   3-Hydroxyphenylacetate + H+ + NADH + O2 → (3,4-dihydroxyphenyl)acetate + H2O + NAD+  (cytoplasm)
   Genes: KPNIH23_RS09615 or WP_002887467.1

3. 3,4-dihydroxyphenylacetate 2,3-dioxygenase (DHPDO), EC 1.13.11.15
   (3,4-dihydroxyphenyl)acetate + O2 → 5-Carboxymethyl-2-hydroxymuconate semialdehyde + H+  (cytoplasm)
   Genes: WP_002887492.1 or KPNIH23_RS09645 or KPNIH23_RS09645 or WP_002887492.1

4. 4 carboxy 2 hydroxymuconate 6 semialdehyde dehydrogenase (4C2HM6SADH), EC 1.1.1.312
   5-Carboxymethyl-2-hydroxymuconate semialdehyde + H2O + NAD+ → 5-Carboxymethyl-2-hydroxymuconate + 2 H+ + NADH  (cytoplasm)
   Genes: WP_002887494.1 or KPNIH23_RS09650

5. 5 carboxymethyl 2 hydroxymuconate delta isomerase (5CM2HMUDI), EC 5.3.3.10
   5-Carboxymethyl-2-hydroxymuconate ⇌ 5-Carboxy-2-oxohept-3-enedioate  (cytoplasm)
   Genes: KPNIH23_RS09640

6. 5 carboxy 2 oxohept 3 enedioate decarboxylation (5C2O3EDDC), EC 4.1.1.68
   5-Carboxy-2-oxohept-3-enedioate + H+ → 2-Hydroxyhepta-2-4-dienedioate + CO2  (cytoplasm)
   Genes: KPNIH23_RS09655 or KPNIH23_RS09660

7. 2-hydroxyhepta-2,4-diene-1,7-dioate isomerase (HHDDI), EC 4.1.1.68
   2-Hydroxyhepta-2-4-dienedioate ⇌ 2-Oxohept-3-ene-1,7-dioate  (cytoplasm)
   Genes: KPNIH23_RS09655 or WP_002887498.1 or WP_002887500.1 or KPNIH23_RS09660

8. 2-oxo-hept-3-ene-1,7-dioate hydratase (OHEDH), EC 4.2.1.-
   2-Oxohept-3-ene-1,7-dioate + H2O → 2,4-Dihydroxyhept-2-enedioate  (cytoplasm)
   Genes: KPNIH23_RS09635 or WP_002887487.1

9. 2,4-dihydroxyhept-2-ene-1,7-dioic acid aldolase (DHEDAA), EC 4.1.2.52
   2,4-Dihydroxyhept-2-enedioate → Pyruvate + Succinic semialdehyde  (cytoplasm)
   Genes: KPNIH23_RS09630

10. Dopachrome Tautomerase (DCT), EC 5.3.3.12
   L-dopachromate ⇌ 5,6-dihydroxyindole-2-carboxylate  (cytoplasm)
   Genes: KPNIH23_RS07295

11. Arogenate dehydrogenase (NAD+) (L_AROND), EC 1.3.1.43
   L-Arogenate + NAD+ ⇌ CO2 + NADH + L-tyrosine  (cytoplasm)
   Genes: 1168064.3.303_10_23.peg

12. 2-iminoacetate synthase (2IMZS)
   S-Adenosyl-L-methionine + NADPH + L-tyrosine ⇌ 5-Deoxyadenosine + H+ + Iminoglycine + L-methionine + NADP+ + p-Cresol  (cytoplasm)
   Genes: 1168064.3.4150.peg

13. Tyrosine Transaminase (TYRTA), EC 2.6.1.1, 2.6.1.5, 2.6.1.57, 2.6.1.9
   2-Oxoglutarate + L-tyrosine ⇌ 3-(4-hydroxyphenyl)pyruvate + L-glutamate  (cytoplasm)
   Genes: 1168064.3.1119_21.peg or 1168064.3.1888_16.peg or 1168064.3.195_21.peg or 1168064.3.2220_21.peg or 1168064.3.3242_21.peg or 1168064.3.3246_16.peg or 1168064.3.3247_16.peg or 1168064.3.3390_21.peg or 1168064.3.4462_21.peg or 1168064.3.4920_20.peg or 1168064.3.5059_21.peg or 1168064.3.5060_21.peg

14. 4-Hydroxyphenylpyruvate:Oxygen Oxidoreductase (34HPPOR), EC 1.13.11.27
   3-(4-hydroxyphenyl)pyruvate + O2 → CO2 + homogentisate  (cytoplasm)
   Genes: KPNIH23_RS24790 or WP_004151843.1 or KPNIH23_RS24790 or WP_004151843.1

15. 4-Hydroxyphenylpyruvate:oxygen oxidoreductase (decarboxylating) (34HPPORdc)
   2 3-(4-hydroxyphenyl)pyruvate + O2 → 2 4-hydroxyphenylacetate + 2 CO2  (cytoplasm)
   Genes: WP_002896406.1

16. 4-hydroxyphenylacetate,nadh[c]:oxygen oxidoreductase (3-hydroxylating) (4HP34DHPD), EC 1.14.13.3
   4-hydroxyphenylacetate + H+ + NADH + O2 → (3,4-dihydroxyphenyl)acetate + H2O + NAD+  (cytoplasm)
   Genes: WP_002887467.1 or KPNIH23_RS09615

17. 3-Maleylpyruvate cis-trans-isomerase (MPTI)
   Maleylpyruvate ⇌ 3-Fumarylpyruvate  (cytoplasm)
   Genes: WP_002891856.1 or WP_002920140.1

18. prephenate dehydrogenase (PPND), EC 1.3.1.12
   NAD+ + Prephenate → 3-(4-hydroxyphenyl)pyruvate + CO2 + NADH  (cytoplasm)
   Genes: 1168064.3.303_10_23.peg

19. PrephenateNADP+ oxidoreductase(decarboxylating) (PPND2), EC 1.3.1.13
   NADP+ + Prephenate → 3-(4-hydroxyphenyl)pyruvate + CO2 + NADPH  (cytoplasm)
   Genes: KPNIH23_RS26275

20. ATP:[protein]-L-tyrosine O-phosphotransferase (receptor-type) (PTPT)
   ATP + H+ + Protein tyrosine ⇌ Protein Tyrosine Phosphate + ADP  (cytoplasm)
   Genes: WP_004150925.1 or WP_002888340.1 or WP_002906026.1 or WP_004152838.1 or WP_002917727.1

21. Catechol O-Methyltransferase (RE2124C), EC 2.1.1.6
   S-Adenosyl-L-methionine + Tyramine → N-methyltyraminium + S-Adenosyl-L-homocysteine + H+  (cytoplasm)
   Genes: KPNIH23_RS26205